Fructose and mannose metabolism in Bartonella bacilliformis
Subsystem of 774.13 (emmamglass/Bacterial_Pathogens_GENRE_Database), a genome-scale metabolic model of Bartonella bacilliformis. It holds 3 reactions and 3 genes.
The model file names no subsystems; reactions are grouped by the subsystem or pathway that their identifiers have in BiGG, VMH, KEGG or MetaCyc, so a group may be only a fragment of its pathway.
Gene identifiers with a prefix, such as pcay:FRD00_24375, appear to be sequence matches in KEGG and can belong to other species.

1. D-Allose-6-Phosphate Aldose-Ketose-Isomerase (rxn08113_c), EC 5.3.1.-
   D-Allose 6-phosphate <=> Allulose 6-phosphate  (cytosol)
   Genes: pcay:FRD00_24375

2. Protein-N(pai)-phosphohistidine:sugar N(pai)-phosphotransferase (rxn06348_c), EC 2.7.1.69
   D-Fructose + Protein N-pros-phosphohistidine <=> Protein histidine + D-fructose-1-phosphate  (cytosol)
   Genes: mro:MROS_0370

3. D-Fructose 1-phosphate D-glyceraldehyde-3-phosphate-lyase (rxn38459_c), EC 4.1.2.13
   D-fructose-1-phosphate <=> D-Glyceraldehyde + Glycerone-phosphate  (cytosol)
   Genes: bbk:BARBAKC583_0141